One subsystem of PlantCoreMetabolism v1.3.0 (Toepfer-Lab/Anatomical_Constraints_C4), a genome-scale metabolic model of an organism or community that the file does not name: 4 reactions.

1. NADH-DEHYDROG-A-RXN:NADH dehydrogenase (ubiquinone), EC 1.6.5.3
   5 H+ [mitochondrion] + UBIQUINONE [mitochondrion innermembrane interacting with cristal space] + NADH [mitochondrion] => 4 H+ [mitochondrial intermembrane space] + UBIQUINOL [mitochondrion innermembrane interacting with cristal space] + NAD [mitochondrion]

2. NADH-DEHYDROG-A-RXN:NADH dehydrogenase (ubiquinone), EC 1.6.5.3
   5 H+ [mitochondrion] + UBIQUINONE [mitochondrion innermembrane interacting with inter membrane space] + NADH [mitochondrion] => 4 H+ [cytoplasm] + UBIQUINOL [mitochondrion innermembrane interacting with inter membrane space] + NAD [mitochondrion]

3. RXN-7703:NIL, EC 3.1.3.-
   NADP + 0.3 H+ + H2O => 0.3 aPi + NAD + 0.7 Pi  (cytoplasm)

4. NADH-KINASE-RXN:NIL, EC 2.7.1.86
   0.65 ATP + NADH + 0.35 aATP => 0.85 H+ + NADPH + 0.5 ADP + 0.5 aADP  (cytoplasm)

Subsystem: NAD/NADHphosphorylationanddephosphorylation